MetaCyc:L-citrulline biosynthesis in Arabidopsis thaliana
Subsystem of Model Exported from COBRA Toolbox (emilpaulitz/PCM), a genome-scale metabolic model of Arabidopsis thaliana. It holds 5 reactions and 10 genes.

1. L-glutamine amidohydrolase, EC 1.4.7.1, 2.6.1.85, 6.3.4.2, 6.3.5.5
   H2O, water + Glutamine => Ammonia + Glutamate  (chloroplast)
   Genes: lcl_NC_015440.3_prot_XP_004234830.1_1203 or lcl_NC_015440.3_prot_XP_004234955.1_1558 or lcl_NC_015440.3_prot_XP_010318008.1_1559 or lcl_NC_015440.3_prot_XP_010318009.1_1560

2. L-ornithine:2-oxo-acid aminotransferase, EC 2.6.1.13
   alpha-Ketoglutarate, 2-Oxoglutarate + L-Ornithine + H+, proton <=> Glutamate + L-glutamic  (chloroplast)
   Genes: GRMZM2G119583_T02.CDS or GRMZM2G119583_T01.CDS or GRMZM2G005973_T01.CDS
   Note: Evidence and GPR from Uniprot or BRENDA

3. (spontaneous)
   L-glutamic <=> H2O, water + H+, proton + (S)-1-pyrroline-5-carboxylate  (chloroplast)

4. L-arginine amidinohydrolase, EC 3.5.3.1
   H2O, water + L-Arginine <=> L-Ornithine + Urea  (chloroplast)
   Genes: ARGAH2
   Note: Imported from aragem model, gpr from Uniprot

5. Carbamoyl-phosphate:L-ornithine carbamoyltransferase, EC 2.1.3.3
   L-Ornithine + Carbamoyl phosphate <=> Orthophosphate + L-Citrulline  (chloroplast)
   Genes: LOC101246902 or OTC

Genes: lcl_NC_015440.3_prot_XP_004234830.1_1203, lcl_NC_015440.3_prot_XP_004234955.1_1558, lcl_NC_015440.3_prot_XP_010318008.1_1559, lcl_NC_015440.3_prot_XP_010318009.1_1560, LOC101246902, OTC, ARGAH2, GRMZM2G119583_T02.CDS, GRMZM2G119583_T01.CDS, GRMZM2G005973_T01.CDS